Terpenoid backbone biosynthesis in Bacteroides thetaiotaomicron
Subsystem of Bacteroides_thetaiotaomicron_VPI_5482&Escherichia_coli_str_K_12_substr_MG1655 (Aruldoss-Immanuel/Community_model), a genome-scale metabolic model of Bacteroides thetaiotaomicron. It holds 29 reactions and 20 genes.

- Glyceraldehyde 3-phosphate + proton + pyruvate -> carbon dioxide + 1-deoxy-D-xylulose 5-phosphate in the c org1. 1-deoxy-D-xylulose 5-phosphate synthase, encoded by 6666666.58896.peg.1496_org1 or 6666666.58896.peg.4368_org1.
- 1-deoxy-D-xylulose 5-phosphate + proton + Nicotinamide adenine dinucleotide phosphate - reduced <-> 2-C-methyl-D-erythritol 4-phosphate + Nicotinamide adenine dinucleotide phosphate in the c org1. 1-deoxy-D-xylulose reductoisomerase, reversible, encoded by 6666666.58896.peg.2146_org1.
- 2-C-methyl-D-erythritol 4-phosphate + CTP + proton -> 4-(cytidine 5-diphospho)-2-C-methyl-D-erythritol + Diphosphate in the c org1. 2-C-methyl-D-erythritol 4-phosphate cytidylyltransferase, encoded by 6666666.58896.peg.3077_org1 or 6666666.58896.peg.1761_org1 or 6666666.58896.peg.4180_org1.
- 4-(cytidine 5-diphospho)-2-C-methyl-D-erythritol + ATP -> 2-phospho-4-(cytidine 5-diphospho)-2-C-methyl-D-erythritol + ADP + proton in the c org1. 4-(cytidine 5-diphospho)-2-C-methyl-D-erythritol kinase, encoded by 6666666.58896.peg.656_org1.
- 2-phospho-4-(cytidine 5-diphospho)-2-C-methyl-D-erythritol -> 2-C-methyl-D-erythritol 2,4-cyclodiphosphate + CMP in the c org1. 2-C-methyl-D-erythritol 2,4-cyclodiphosphate synthase, encoded by 6666666.58896.peg.4137_org1.
- 2-C-methyl-D-erythritol 2,4-cyclodiphosphate + Nicotinamide adenine dinucleotide - reduced -> 1-hydroxy-2-methyl-2-(E)-butenyl 4-diphosphate + Water + Nicotinamide adenine dinucleotide in the c org1. 2C-methyl-D-erythritol 2,4 cyclodiphosphate dehydratase, encoded by 6666666.58896.peg.2693_org1.
- 1-hydroxy-2-methyl-2-(E)-butenyl 4-diphosphate + proton + Nicotinamide adenine dinucleotide - reduced -> Dimethylallyl diphosphate + Water + Nicotinamide adenine dinucleotide in the c org1. 1-hydroxy-2-methyl-2-(E)-butenyl 4-diphosphate reductase (dmpp), encoded by 6666666.58896.peg.2214_org1.
- 1-hydroxy-2-methyl-2-(E)-butenyl 4-diphosphate + proton + Nicotinamide adenine dinucleotide phosphate - reduced <-> Dimethylallyl diphosphate + Water + Nicotinamide adenine dinucleotide phosphate in the c org1. 4-hydroxy-3-methylbut-2-enyl diphosphate reductase (NADP), reversible, encoded by 6666666.58896.peg.2214_org1.
- 1-hydroxy-2-methyl-2-(E)-butenyl 4-diphosphate + proton + Nicotinamide adenine dinucleotide - reduced -> Water + Isopentenyl diphosphate + Nicotinamide adenine dinucleotide in the c org1. 1-hydroxy-2-methyl-2-(E)-butenyl 4-diphosphate reductase (ipdp), encoded by 6666666.58896.peg.2214_org1.
- 2-trans,6-trans,10-trans-geranylgeranyl diphosphate(3-) + Isopentenyl diphosphate -> all-trans-Pentaprenyl diphosphate + Diphosphate in the c org1. geranylgeranyltranstransferase, encoded by 6666666.58896.peg.3487_org1.
- Isopentenyl diphosphate + all-trans-Pentaprenyl diphosphate -> all-trans-Hexaprenyl diphosphate + Diphosphate in the c org1. trans-pentaprenyltranstransferase, encoded by 6666666.58896.peg.3487_org1.
- all-trans-Hexaprenyl diphosphate + Isopentenyl diphosphate -> all-trans-Heptaprenyl diphosphate + Diphosphate in the c org1. trans-hexaprenyltranstransferase, encoded by 6666666.58896.peg.3487_org1.
- all-trans-Heptaprenyl diphosphate + Isopentenyl diphosphate -> all-trans-Octaprenyl diphosphate + Diphosphate in the c org1. all-trans-Heptaprenyltransferase, encoded by 6666666.58896.peg.3487_org1.
- 7 Isopentenyl diphosphate + trans,trans,cis-Geranylgeranyl diphosphate -> 7 Diphosphate + Undecaprenyl diphosphate in the c org1. di-trans,poly-cis-Decaprenyl-diphosphate:isopentenyl-diphosphate, encoded by 6666666.58896.peg.3973_org1.
- 1-hydroxy-2-methyl-2-(E)-butenyl 4-diphosphate + proton + Nicotinamide adenine dinucleotide phosphate - reduced -> Water + Isopentenyl diphosphate + Nicotinamide adenine dinucleotide phosphate in the c org1. isopentenyl-diphosphateNAD(P)+ oxidoreductase, encoded by 6666666.58896.peg.2214_org1.
- Glyceraldehyde 3-phosphate + proton + pyruvate -> carbon dioxide + 1-deoxy-D-xylulose 5-phosphate in the c org2. 1-deoxy-D-xylulose 5-phosphate synthase, encoded by 511145.12.peg.436_org2.
- 1-deoxy-D-xylulose 5-phosphate + proton + Nicotinamide adenine dinucleotide phosphate - reduced <-> 2-C-methyl-D-erythritol 4-phosphate + Nicotinamide adenine dinucleotide phosphate in the c org2. 1-deoxy-D-xylulose reductoisomerase, reversible, encoded by 511145.12.peg.179_org2.
- 2-C-methyl-D-erythritol 4-phosphate + CTP + proton -> 4-(cytidine 5-diphospho)-2-C-methyl-D-erythritol + Diphosphate in the c org2. 2-C-methyl-D-erythritol 4-phosphate cytidylyltransferase, encoded by 511145.12.peg.2842_org2.
- 4-(cytidine 5-diphospho)-2-C-methyl-D-erythritol + ATP -> 2-phospho-4-(cytidine 5-diphospho)-2-C-methyl-D-erythritol + ADP + proton in the c org2. 4-(cytidine 5-diphospho)-2-C-methyl-D-erythritol kinase, encoded by 511145.12.peg.1256_org2.
- 2-phospho-4-(cytidine 5-diphospho)-2-C-methyl-D-erythritol -> 2-C-methyl-D-erythritol 2,4-cyclodiphosphate + CMP in the c org2. 2-C-methyl-D-erythritol 2,4-cyclodiphosphate synthase, encoded by 511145.12.peg.2841_org2.
- 2-C-methyl-D-erythritol 2,4-cyclodiphosphate + Nicotinamide adenine dinucleotide - reduced -> 1-hydroxy-2-methyl-2-(E)-butenyl 4-diphosphate + Water + Nicotinamide adenine dinucleotide in the c org2. 2C-methyl-D-erythritol 2,4 cyclodiphosphate dehydratase, encoded by 511145.12.peg.2614_org2.
- 1-hydroxy-2-methyl-2-(E)-butenyl 4-diphosphate + proton + Nicotinamide adenine dinucleotide - reduced -> Dimethylallyl diphosphate + Water + Nicotinamide adenine dinucleotide in the c org2. 1-hydroxy-2-methyl-2-(E)-butenyl 4-diphosphate reductase (dmpp), encoded by 511145.12.peg.26_org2.
- 1-hydroxy-2-methyl-2-(E)-butenyl 4-diphosphate + proton + Nicotinamide adenine dinucleotide phosphate - reduced <-> Dimethylallyl diphosphate + Water + Nicotinamide adenine dinucleotide phosphate in the c org2. 4-hydroxy-3-methylbut-2-enyl diphosphate reductase (NADP), reversible, encoded by 511145.12.peg.26_org2.
- 1-hydroxy-2-methyl-2-(E)-butenyl 4-diphosphate + proton + Nicotinamide adenine dinucleotide - reduced -> Water + Isopentenyl diphosphate + Nicotinamide adenine dinucleotide in the c org2. 1-hydroxy-2-methyl-2-(E)-butenyl 4-diphosphate reductase (ipdp), encoded by 511145.12.peg.26_org2.
- 2-trans,6-trans,10-trans-geranylgeranyl diphosphate(3-) + Isopentenyl diphosphate -> all-trans-Pentaprenyl diphosphate + Diphosphate in the c org2. geranylgeranyltranstransferase, encoded by 511145.12.peg.3281_org2.
- Isopentenyl diphosphate + all-trans-Pentaprenyl diphosphate -> all-trans-Hexaprenyl diphosphate + Diphosphate in the c org2. trans-pentaprenyltranstransferase, encoded by 511145.12.peg.3281_org2.
- all-trans-Hexaprenyl diphosphate + Isopentenyl diphosphate -> all-trans-Heptaprenyl diphosphate + Diphosphate in the c org2. trans-hexaprenyltranstransferase, encoded by 511145.12.peg.3281_org2.
- all-trans-Heptaprenyl diphosphate + Isopentenyl diphosphate -> all-trans-Octaprenyl diphosphate + Diphosphate in the c org2. all-trans-Heptaprenyltransferase, encoded by 511145.12.peg.3281_org2.
- 1-hydroxy-2-methyl-2-(E)-butenyl 4-diphosphate + proton + Nicotinamide adenine dinucleotide phosphate - reduced -> Water + Isopentenyl diphosphate + Nicotinamide adenine dinucleotide phosphate in the c org2. isopentenyl-diphosphateNAD(P)+ oxidoreductase, encoded by 511145.12.peg.26_org2.

Genes: 6666666.58896.peg.656_org1, 6666666.58896.peg.2214_org1, 6666666.58896.peg.2146_org1, 6666666.58896.peg.1496_org1, 6666666.58896.peg.4368_org1, 6666666.58896.peg.3487_org1, 6666666.58896.peg.3973_org1, 6666666.58896.peg.2693_org1, 6666666.58896.peg.4137_org1, 6666666.58896.peg.3077_org1, 6666666.58896.peg.1761_org1, 6666666.58896.peg.4180_org1, 511145.12.peg.1256_org2, 511145.12.peg.26_org2, 511145.12.peg.179_org2, 511145.12.peg.436_org2, 511145.12.peg.3281_org2, 511145.12.peg.2614_org2, 511145.12.peg.2841_org2, 511145.12.peg.2842_org2